SRR9275512.asm1 (Gibbons-Lab/2021_microbiome_course_data): Xenobiotic tolerance
Organism: an organism or community that the file does not name
10 reactions and 1 gene.
The model file names no subsystems; reactions are grouped by the subsystem or pathway that their identifiers have in BiGG, VMH, KEGG or MetaCyc, so a group may be only a fragment of its pathway.

reaction | equation | compartment | EC | gene rule | PMID
TNT nitroreductase 4 Hydroxylamino 2 6 dinitrotoluene | H+ + 2 NADPH + 2 4 6 Trinitrotoluene -> 4 Hydroxylamino 2 6 dinitrotoluene + H2O + 2 NADP+ | cytosol | - | k141_12_28 | -
2 4 6 dinitrotoluene meisenheimer dihydrideTNT derived hydroxylamines condensation | 4 Hydroxylamino 2 6 dinitrotoluene + 2 4 6 trinitrotoluene Meisenheimer dihydride complex -> N N bis 3 5 dinitrotolyl amine + H2O + Nitrite | cytosol | - | none (spontaneous) | -
N N bis 3 5 dinitrotolyl  amine extrusion pump | N N bis 3 5 dinitrotolyl amine [cytosol] + H+ [periplasm] -> N N bis 3 5 dinitrotolyl amine [extracellular space] + H+ [cytosol] | several | - | - | -
TNT nitroreductase 4 Hydroxylamino 2 6 dinitrotoluene | H+ + 2 NADH + 2 4 6 Trinitrotoluene -> 4 Hydroxylamino 2 6 dinitrotoluene + H2O + 2 NAD+ | cytosol | - | k141_12_28 | -
TNT nitroreductase 2 Hydroxylamino 4 6 dinitrotoluene | H+ + 2 NADPH + 2 4 6 Trinitrotoluene -> 2 Hydroxylamino 4 6 dinitrotoluene + H2O + 2 NADP+ | cytosol | - | k141_12_28 | -
2 4 6 dinitrotoluene meisenheimer dihydrideTNT derived hydroxylamines condensation | 2 Hydroxylamino 4 6 dinitrotoluene + 2 4 6 trinitrotoluene Meisenheimer dihydride complex -> N 2 methyl 3 5 dinitrophenyl 4 methyl 3 5 dinitroaniline + H2O + Nitrite | cytosol | - | none (spontaneous) | -
N  2 methyl 3 5 dinitrophenyl  4 methyl 3 5 dinitroaniline extrusion pump | N 2 methyl 3 5 dinitrophenyl 4 methyl 3 5 dinitroaniline [cytosol] + H+ [periplasm] -> N 2 methyl 3 5 dinitrophenyl 4 methyl 3 5 dinitroaniline [extracellular space] + H+ [cytosol] | several | - | - | -
TNT nitroreductase 2 Hydroxylamino 4 6 dinitrotoluene | H+ + 2 NADH + 2 4 6 Trinitrotoluene -> 2 Hydroxylamino 4 6 dinitrotoluene + H2O + 2 NAD+ | cytosol | - | k141_12_28 | -
TNT nitroreductase Meisenheimer monohydride complex forming | H+ + NADPH + 2 2 4 6 Trinitrotoluene -> NADP+ + 2 2 4 6 Trinitrotoluene Meisenheimer monohydride complex | cytosol | - | k141_12_28 | -
TNT nitroreductase Meisenheimer dihydride complex forming | H+ + NADPH + 2 2 4 6 Trinitrotoluene Meisenheimer monohydride complex -> NADP+ + 2 2 4 6 trinitrotoluene Meisenheimer dihydride complex | cytosol | - | k141_12_28 | -